Path2Models BMID000000141405: Tropane, piperidine and pyridine alkaloid biosynthesis
Organism: Acinetobacter baumannii (strain AYE)
4 reactions and 6 genes.
The model assigns no subsystems; reactions are grouped by the KEGG pathway of their KEGG reaction, so a group may be only a fragment of its pathway. Arrows are two-way because the pipeline did not curate directions.

1. L-Phenylalanine:2-oxoglutarate aminotransferase (MNXR32168_i), EC 2.6.1.1, 2.6.1.24, 2.6.1.42, 2.6.1.5, 2.6.1.57, 2.6.1.58, 2.6.1.60, 2.6.1.7, 2.6.1.9
   2-oxoglutarate + L-phenylalanine ⇌ keto-phenylpyruvate + L-glutamate  (intracellular)
   Genes: ABAYE3795 or ABAYE3130 or ABAYE0951 or MetaCyc_GJXF_946_MONOMER or MetaCyc_GJXF_1163_MONOMER
   KEGG R00694

2. L-phenylalanine:pyruvate aminotransferase (MNXR8072_i), EC 2.6.1.58
   pyruvate + L-phenylalanine ⇌ keto-phenylpyruvate + L-alanine zwitterion  (intracellular)
   Genes: ABAYE0951 or ABAYE3130 or ABAYE3795
   KEGG R00692

3. primary-amine oxidase (MNXR3833_i), EC 1.4.3.21, 1.4.3.6
   H(+) + NH4(+) + 1-methylpyrrolinium + hydrogen peroxide ⇌ H(+) + N-methylputrescinium(2+) + dioxygen  (intracellular)
   Genes: ABAYE1710
   KEGG R04027

4. primary-amine oxidase (MNXR16856_i), EC 1.4.3.21
   H(+) + H2O + dioxygen + cadaverine ⇌ H(+) + NH4(+) + hydrogen peroxide + 5-aminopentanal  (intracellular)
   Genes: ABAYE1710
   KEGG R06740